A KEGG organism pathway
Organism: Capnocytophaga sp. H2931 (Prokaryotes > Bacteria > Bacteroidota > Capnocytophaga)
Genes are placed on KEGG's reference pathway by orthology. The organism may not use every step.

[Reactions]
- L-Tyrosine <=> 3-(4-Hydroxyphenyl)pyruvate. L-Tyrosine + 2-Oxoglutarate <=> 3-(4-Hydroxyphenyl)pyruvate + L-Glutamate (R00734, EC 2.6.1.1, 2.6.1.9). Catalysed by aspartate aminotransferase: CGC52_10360, CGC52_10415; histidinol-phosphate aminotransferase: CGC52_03820.
- Succinate semialdehyde => Succinate. Succinate semialdehyde + NAD+ + H2O <=> Succinate + NADH + H+ (R00713, EC 1.2.1.16). Catalysed by succinate-semialdehyde dehydrogenase / glutarate-semialdehyde dehydrogenase: CGC52_02600.
- Succinate semialdehyde => Succinate. Succinate semialdehyde + NADP+ + H2O <=> Succinate + NADPH + H+ (R00714, EC 1.2.1.16, 1.2.1.79). Catalysed by succinate-semialdehyde dehydrogenase / glutarate-semialdehyde dehydrogenase: CGC52_02600.

This pathway is Tyrosine metabolism - Capnocytophaga sp. H2931.
KEGG pathway capq00350
Class: Metabolism > Amino acid metabolism
